# Cardiolipin Biosynthesis CL(10:0/15:0/i-15:0/18:2(9Z,11Z)) (SMP0178012)

Organism: Homo sapiens
Category: Metabolite Pathway / Metabolic

## Description
Cardiolipin (CL) is an important component of the inner mitochondrial membrane where it constitutes about 20% of the total lipid composition. It is essential for the optimal function of numerous enzymes that are involved in mitochondrial energy metabolism (Wikipedia). Cardiolipin biosynthesis occurs mainly in the mitochondria, but there also exists an alternative synthesis route for CDP-diacylglycerol that takes place in the endoplasmic reticulum. This second route may supplement this pathway. All membrane-localized enzymes are coloured dark green in the image. First, dihydroxyacetone phosphate (or glycerone phosphate) from glycolysis is used by the cytosolic enzyme glycerol-3-phosphate dehydrogenase [NAD(+)] to synthesize sn-glycerol 3-phosphate. Second, the mitochondrial outer membrane enzyme glycerol-3-phosphate acyltransferase esterifies an acyl-group to the sn-1 position of sn-glycerol 3-phosphate to form 1-acyl-sn-glycerol 3-phosphate (lysophosphatidic acid or LPA). Third, the enzyme 1-acyl-sn-glycerol-3-phosphate acyltransferase converts LPA into phosphatidic acid (PA or 1,2-diacyl-sn-glycerol 3-phosphate) by esterifying an acyl-group to the sn-2 position of the glycerol backbone. PA is then transferred to the inner mitochondrial membrane to continue cardiolipin synthesis. Fourth, magnesium-dependent phosphatidate cytidylyltransferase catalyzes the conversion of PA into CDP-diacylglycerol. Fifth, CDP-diacylglycerol--glycerol-3-phosphate 3-phosphatidyltransferase synthesizes phosphatidylglycerophosphate (PGP). Sixth, phosphatidylglycerophosphatase and protein-tyrosine phosphatase dephosphorylates PGP to form phosphatidylglycerol (PG). Last, cardiolipin synthase catalyzes the synthesis of cardiolipin by transferring a phosphatidyl group from a second CDP-diacylglycerol to PG. It requires a divalent metal cation cofactor.

## Reactions among these elements
1. Dihydroxyacetone phosphate + NADH => Glycerol 3-phosphate + NAD; catalysed by Glycerol-3-phosphate dehydrogenase [NAD(+)], cytoplasmic (GPD1)
2. Decanoyl-CoA + Glycerol 3-phosphate => Coenzyme A + LysoPA(10:0/0:0); catalysed by Glycerol-3-phosphate acyltransferase (GPAM), glycerol-3-phosphate acyltransferase
3. LysoPA(10:0/0:0) + Pentadecanoyl-CoA => Coenzyme A + PA(10:0/15:0); catalysed by 1-Acyl-sn-glycerol-3-phosphate acyltransferase epsilon

## Proteins
Glycerol-3-phosphate dehydrogenase [NAD(+)], cytoplasmic (GPD1, P21695); 1-Acyl-sn-glycerol-3-phosphate acyltransferase epsilon (AGPAT5, Q9NUQ2); Phosphatidate cytidylyltransferase 2 (CDS2, O95674); CDP-diacylglycerol--glycerol-3-phosphate 3-phosphatidyltransferase, mitochondrial (PGS1, Q32NB8); Phosphatidylglycerophosphatase and protein-tyrosine phosphatase 1 (PTPMT1, Q8WUK0); Cardiolipin synthase (CRLS1, Q9UJA2); Glycerol-3-phosphate acyltransferase

## Genes in the diagram
GPAM

## Metabolites
CDP-DG(10:0/15:0); CDP-DG(i-15:0/18:2(9Z,11Z)); Coenzyme A; Cytidine monophosphate; Cytidine triphosphate; Decanoyl-CoA; Dihydroxyacetone phosphate; Glycerol 3-phosphate; Hydrogen Ion; LysoPA(10:0/0:0); NAD; NADH; PA(10:0/15:0); Pentadecanoyl-CoA; PG(16:0/16:0); PGP(10:0/15:0); Phosphate; Pyrophosphate; Water

## References
PMID 16678169, PMID 21173190, PMID 22409430, PMID 16460752, PMID 24549054, PMID 7772607, PMID 14702039, PMID 17974005